Metabolic pathways - Pollutimonas sp. M17 (part 4 of 8)
KEGG pathway poll01100
Organism: Pollutimonas sp. M17 (Prokaryotes > Bacteria > Betaproteobacteria > Pollutimonas)
Derived from the reference map by orthology, which does not show that the pathway is active here.

## Tetrahydrofolate biosynthesis, GTP => THF (module M00126, partly present)
9) From the product of step 7: 6-(Hydroxymethyl)-7,8-dihydropterin <=> Dihydropteroate. 6-(Hydroxymethyl)-7,8-dihydropterin + 4-Aminobenzoate <=> Dihydropteroate + H2O (R03066, EC 2.5.1.15). Catalysed by dihydropteroate synthase: folP (OEG81_04470).
10) From the product of step 8: 6-Hydroxymethyl-7,8-dihydropterin diphosphate <=> Dihydropteroate. 6-Hydroxymethyl-7,8-dihydropterin diphosphate + 4-Aminobenzoate <=> Diphosphate + Dihydropteroate (R03067, EC 2.5.1.15). Catalysed by dihydropteroate synthase: folP.
11) Dihydropteroate <=> Dihydrofolate. ATP + Dihydropteroate + L-Glutamate <=> ADP + Orthophosphate + Dihydrofolate (R02237, EC 6.3.2.12, 6.3.2.17). Catalysed by dihydrofolate synthase / folylpolyglutamate synthase: folC (OEG81_08645).
12) Dihydrofolate <=> Tetrahydrofolate. Tetrahydrofolate + NAD+ <=> Dihydrofolate + NADH + H+ (R00936, EC 1.5.1.3). Catalysed by dihydrofolate reductase: OEG81_14455. Alternatively: Tetrahydrofolate + NADP+ <=> Dihydrofolate + NADPH + H+ (R00939, EC 1.5.1.3). Catalysed by dihydrofolate reductase: OEG81_14455.

## KDO2-lipid A biosynthesis, Raetz pathway, LpxL-LpxM type (module M00060, partly present)
1) UDP-N-acetyl-alpha-D-glucosamine <=> UDP-3-O-(3-hydroxytetradecanoyl)-N-acetylglucosamine. (3R)-3-Hydroxytetradecanoyl-[acyl-carrier protein] + UDP-N-acetyl-alpha-D-glucosamine <=> Acyl-carrier protein + UDP-3-O-(3-hydroxytetradecanoyl)-N-acetylglucosamine (R04567, EC 2.3.1.129). Catalysed by UDP-N-acetylglucosamine acyltransferase: lpxA (OEG81_08745).
2) UDP-3-O-(3-hydroxytetradecanoyl)-N-acetylglucosamine <=> UDP-3-O-(3-hydroxytetradecanoyl)-D-glucosamine. UDP-3-O-(3-hydroxytetradecanoyl)-N-acetylglucosamine + H2O <=> UDP-3-O-(3-hydroxytetradecanoyl)-D-glucosamine + Acetate (R04587, EC 3.5.1.108). Catalysed by UDP-3-O-[3-hydroxymyristoyl] N-acetylglucosamine deacetylase: lpxC (OEG81_03990).
3) UDP-3-O-(3-hydroxytetradecanoyl)-D-glucosamine <=> UDP-2,3-bis(3-hydroxytetradecanoyl)glucosamine. UDP-3-O-(3-hydroxytetradecanoyl)-D-glucosamine + (3R)-3-Hydroxytetradecanoyl-[acyl-carrier protein] <=> UDP-2,3-bis(3-hydroxytetradecanoyl)glucosamine + Acyl-carrier protein (R04550, EC 2.3.1.191). Catalysed by UDP-3-O-[3-hydroxymyristoyl] glucosamine N-acyltransferase: lpxD (OEG81_08735).
4) UDP-2,3-bis(3-hydroxytetradecanoyl)glucosamine <=> Lipid X. UDP-2,3-bis(3-hydroxytetradecanoyl)glucosamine + H2O <=> UMP + Lipid X (R04549, EC 3.6.1.54). Catalysed by UDP-2,3-diacylglucosamine hydrolase: OEG81_04980.
5) UDP-2,3-bis(3-hydroxytetradecanoyl)glucosamine + Lipid X <=> Lipid A disaccharide. UDP-2,3-bis(3-hydroxytetradecanoyl)glucosamine + Lipid X <=> UDP + Lipid A disaccharide (R04606, EC 2.4.1.182). Catalysed by lipid-A-disaccharide synthase: lpxB (OEG81_08750).
6) Lipid A disaccharide <=> 2,3,2'3'-Tetrakis(3-hydroxytetradecanoyl)-D-glucosaminyl-1,6-beta-D-glucosamine 1,4'-bisphosphate. ATP + Lipid A disaccharide <=> ADP + 2,3,2'3'-Tetrakis(3-hydroxytetradecanoyl)-D-glucosaminyl-1,6-beta-D-glucosamine 1,4'-bisphosphate (R04657, EC 2.7.1.130). Catalysed by tetraacyldisaccharide 4'-kinase: lpxK (OEG81_07600).
7) 2,3,2'3'-Tetrakis(3-hydroxytetradecanoyl)-D-glucosaminyl-1,6-beta-D-glucosamine 1,4'-bisphosphate <=> 3-Deoxy-D-manno-octulosonyl-lipid IV(A). 2,3,2'3'-Tetrakis(3-hydroxytetradecanoyl)-D-glucosaminyl-1,6-beta-D-glucosamine 1,4'-bisphosphate + CMP-3-deoxy-D-manno-octulosonate <=> 3-Deoxy-D-manno-octulosonyl-lipid IV(A) + CMP (R04658, EC 2.4.99.12). Catalysed by 3-deoxy-D-manno-octulosonic-acid transferase: OEG81_01570.
8) 3-Deoxy-D-manno-octulosonyl-lipid IV(A) <=> KDO2-lipid IVA. 3-Deoxy-D-manno-octulosonyl-lipid IV(A) + CMP-3-deoxy-D-manno-octulosonate <=> KDO2-lipid IVA + CMP (R05074, EC 2.4.99.13). Catalysed by 3-deoxy-D-manno-octulosonic-acid transferase: OEG81_01570.
9) KDO2-lipid IVA <=> Lauroyl-KDO2-lipid IV(A). Dodecanoyl-[acyl-carrier protein] + KDO2-lipid IVA <=> Lauroyl-KDO2-lipid IV(A) + Acyl-carrier protein (R05146, EC 2.3.1.241). Catalysed by Kdo2-lipid IVA lauroyltransferase/acyltransferase: OEG81_01780, OEG81_01785.
10) Lauroyl-KDO2-lipid IV(A) <=> KDO2-lipid A. Reaction R05075. No gene is listed for this step.

## Methionine biosynthesis, aspartate => homoserine => methionine (module M00017, partly present)
1) L-Aspartate <=> 4-Phospho-L-aspartate. Reaction R00480 (OEG81_05015), as in step 1 of module M00016.
2) 4-Phospho-L-aspartate <=> L-Aspartate 4-semialdehyde. Reaction R02291 (asd), as in step 2 of module M00016.
3) L-Aspartate 4-semialdehyde <=> L-Homoserine. Reaction R01773 (OEG81_11880), as in step 3 of module M00018. Alternatively: Reaction R01775 (OEG81_11880), as in step 3 of module M00018.
4) L-Homoserine <=> O-Succinyl-L-homoserine. Succinyl-CoA + L-Homoserine <=> CoA + O-Succinyl-L-homoserine (R01777, EC 2.3.1.46). Catalysed by homoserine O-acetyltransferase/O-succinyltransferase: OEG81_02455.
5) O-Succinyl-L-homoserine <=> L-Cystathionine. Reaction R03260. No gene is listed for this step.
6) From the product of step 3: L-Homoserine <=> O-Phospho-L-homoserine. Reaction R01771 (OEG81_10145), as in step 4 of module M00018.
7) O-Phospho-L-homoserine <=> L-Cystathionine. Reaction R13363. No gene is listed for this step.
8) L-Cystathionine <=> L-Homocysteine. L-Cystathionine + H2O <=> L-Homocysteine + Ammonia + Pyruvate (R01286, EC 4.4.1.13). Catalysed by cysteine-S-conjugate beta-lyase: metC (OEG81_00380), OEG81_15120.
9) L-Homocysteine <=> L-Methionine. 5-Methyltetrahydrofolate + L-Homocysteine <=> Tetrahydrofolate + L-Methionine (R00946, EC 2.1.1.13). Catalysed by 5-methyltetrahydrofolate--homocysteine methyltransferase: metH (OEG81_16050). Alternatively: 5-Methyltetrahydropteroyltri-L-glutamate + L-Homocysteine <=> Tetrahydropteroyltri-L-glutamate + L-Methionine (R04405, EC 2.1.1.14). Catalysed by 5-methyltetrahydropteroyltriglutamate--homocysteine methyltransferase: OEG81_03460, metE (OEG81_10330).

## Reductive citrate cycle (Arnon-Buchanan cycle) (module M00173, partly present)
1) Acetyl-CoA <=> Pyruvate. Reaction R01196 or R10866. No gene is listed for this step.
2) Pyruvate <=> Phosphoenolpyruvate. ATP + Pyruvate + H2O <=> AMP + Phosphoenolpyruvate + Orthophosphate (R00199, EC 2.7.9.2). Catalysed by pyruvate, water dikinase: ppsA (OEG81_08780).
3) Phosphoenolpyruvate <=> Oxaloacetate. Orthophosphate + Oxaloacetate <=> H2O + Phosphoenolpyruvate + CO2 (R00345, EC 4.1.1.31). Catalysed by phosphoenolpyruvate carboxylase: ppc (OEG81_15435).
4) Oxaloacetate <=> (S)-Malate. Reaction R00342 (OEG81_12200), as in step 10 of module M00009.
5) (S)-Malate <=> Fumarate. Reaction R01082 (OEG81_04170, fumC), as in step 9 of module M00009.
6) Fumarate <=> Succinate. Reaction R02164 (sdhA, OEG81_12175, sdhC, sdhD), as in step 8 of module M00009.
7) Succinate <=> Succinyl-CoA. Reaction R00405 (sucD, sucC), as in step 7 of module M00009.
8) Succinyl-CoA <=> 2-Oxoglutarate. Reaction R01197. No gene is listed for this step.
9) 2-Oxoglutarate <=> Isocitrate. Reaction R00267 (icd), as in step 3 of module M00009.
10) Isocitrate <=> cis-Aconitate. Reaction R01900 (acnA, acnB), as in step 2 of module M00009.
11) cis-Aconitate <=> Citrate. Reaction R01325 (acnA, acnB), as in step 2 of module M00009.
12) Citrate <=> (3S)-Citryl-CoA. Reaction R01322. No gene is listed for this step.
13) (3S)-Citryl-CoA <=> Oxaloacetate + Acetyl-CoA. Reaction R00354. No gene is listed for this step.

## Pimeloyl-ACP biosynthesis, BioC-BioH pathway, malonyl-ACP => pimeloyl-ACP (module M00572, partly present)
1) Malonyl-[acyl-carrier protein] <=> Malonyl-[acp] methyl ester. S-Adenosyl-L-methionine + Malonyl-[acyl-carrier protein] <=> S-Adenosyl-L-homocysteine + Malonyl-[acp] methyl ester (R09543, EC 2.1.1.197). Catalysed by malonyl-CoA O-methyltransferase: OEG81_16355.
2) Malonyl-[acp] methyl ester <=> 3-Ketoglutaryl-[acp] methyl ester. Malonyl-[acp] methyl ester + Malonyl-[acyl-carrier protein] <=> 3-Ketoglutaryl-[acp] methyl ester + CO2 + Acyl-carrier protein (R10115, EC 2.3.1.179). Catalysed by 3-oxoacyl-[acyl-carrier-protein] synthase II: fabF.
3) 3-Ketoglutaryl-[acp] methyl ester <=> 3-Hydroxyglutaryl-[acp] methyl ester. 3-Ketoglutaryl-[acp] methyl ester + NADPH + H+ <=> 3-Hydroxyglutaryl-[acp] methyl ester + NADP+ (R10116, EC 1.1.1.100). Catalysed by 3-oxoacyl-[acyl-carrier protein] reductase: OEG81_01380, fabG, OEG81_04365, OEG81_07275, OEG81_07310, OEG81_14470, OEG81_16555, OEG81_17005, OEG81_17260.
4) 3-Hydroxyglutaryl-[acp] methyl ester <=> Enoylglutaryl-[acp] methyl ester. 3-Hydroxyglutaryl-[acp] methyl ester <=> Enoylglutaryl-[acp] methyl ester + H2O (R10117, EC 4.2.1.59). Catalysed by 3-hydroxyacyl-[acyl-carrier-protein] dehydratase: fabZ.
5) Enoylglutaryl-[acp] methyl ester <=> Glutaryl-[acp] methyl ester. Enoylglutaryl-[acp] methyl ester + NADPH + H+ <=> Glutaryl-[acp] methyl ester + NADP+ (R10118, EC 1.3.1.10). Catalysed by enoyl-[acyl-carrier protein] reductase I: fabI.
6) Glutaryl-[acp] methyl ester <=> 3-Ketopimeloyl-[acp] methyl ester. Glutaryl-[acp] methyl ester + Malonyl-[acyl-carrier protein] <=> 3-Ketopimeloyl-[acp] methyl ester + CO2 + Acyl-carrier protein (R10119, EC 2.3.1.179). Catalysed by 3-oxoacyl-[acyl-carrier-protein] synthase II: fabF.
7) 3-Ketopimeloyl-[acp] methyl ester <=> 3-Hydroxypimeloyl-[acp] methyl ester. 3-Ketopimeloyl-[acp] methyl ester + NADPH + H+ <=> 3-Hydroxypimeloyl-[acp] methyl ester + NADP+ (R10120, EC 1.1.1.100). Catalysed by 3-oxoacyl-[acyl-carrier protein] reductase: OEG81_01380, fabG, OEG81_04365, OEG81_07275, OEG81_07310, OEG81_14470, OEG81_16555, OEG81_17005, OEG81_17260.
8) 3-Hydroxypimeloyl-[acp] methyl ester <=> Enoylpimeloyl-[acp] methyl ester. 3-Hydroxypimeloyl-[acp] methyl ester <=> Enoylpimeloyl-[acp] methyl ester + H2O (R10121, EC 4.2.1.59). Catalysed by 3-hydroxyacyl-[acyl-carrier-protein] dehydratase: fabZ.
9) Enoylpimeloyl-[acp] methyl ester <=> Pimeloyl-[acyl-carrier protein] methyl ester. Enoylpimeloyl-[acp] methyl ester + NADPH + H+ <=> Pimeloyl-[acyl-carrier protein] methyl ester + NADP+ (R10122, EC 1.3.1.10). Catalysed by enoyl-[acyl-carrier protein] reductase I: fabI.
10) Pimeloyl-[acyl-carrier protein] methyl ester <=> Pimeloyl-[acyl-carrier protein]. Reaction R09725. No gene is listed for this step.

## Riboflavin biosynthesis, plants and bacteria, GTP => riboflavin/FMN/FAD (module M00125, partly present)
1) GTP <=> 2,5-Diamino-6-(5-phospho-D-ribosylamino)pyrimidin-4(3H)-one. GTP + 4 H2O <=> Formate + 2,5-Diamino-6-(5-phospho-D-ribosylamino)pyrimidin-4(3H)-one + 2 Orthophosphate (R00425, EC 3.5.4.25). Catalysed by GTP cyclohydrolase II: ribA (OEG81_11230); 3,4-dihydroxy 2-butanone 4-phosphate synthase / GTP cyclohydrolase II: ribBA (OEG81_03360).
2) 2,5-Diamino-6-(5-phospho-D-ribosylamino)pyrimidin-4(3H)-one <=> 5-Amino-6-(5'-phosphoribosylamino)uracil. 2,5-Diamino-6-(5-phospho-D-ribosylamino)pyrimidin-4(3H)-one + H2O <=> 5-Amino-6-(5'-phosphoribosylamino)uracil + Ammonia (R03459, EC 3.5.4.26). Catalysed by diaminohydroxyphosphoribosylaminopyrimidine deaminase / 5-amino-6-(5-phosphoribosylamino)uracil reductase: ribD (OEG81_02980).
3) 5-Amino-6-(5'-phosphoribosylamino)uracil <=> 5-Amino-6-(5'-phospho-D-ribitylamino)uracil. 5-Amino-6-(5'-phospho-D-ribitylamino)uracil + NADP+ <=> 5-Amino-6-(5'-phosphoribosylamino)uracil + NADPH + H+ (R03458, EC 1.1.1.193). Catalysed by diaminohydroxyphosphoribosylaminopyrimidine deaminase / 5-amino-6-(5-phosphoribosylamino)uracil reductase: ribD.
4) 5-Amino-6-(5'-phospho-D-ribitylamino)uracil <=> 5-Amino-6-(1-D-ribitylamino)uracil. Reaction R07280. No gene is listed for this step.
5) New starting compound: D-Ribulose 5-phosphate <=> L-3,4-Dihydroxybutan-2-one 4-phosphate. D-Ribulose 5-phosphate <=> L-3,4-Dihydroxybutan-2-one 4-phosphate + Formate (R07281, EC 4.1.99.12). Catalysed by 3,4-dihydroxy 2-butanone 4-phosphate synthase / GTP cyclohydrolase II: ribBA.
6) 5-Amino-6-(1-D-ribitylamino)uracil + L-3,4-Dihydroxybutan-2-one 4-phosphate <=> 6,7-Dimethyl-8-(D-ribityl)lumazine. 5-Amino-6-(1-D-ribitylamino)uracil + L-3,4-Dihydroxybutan-2-one 4-phosphate <=> 6,7-Dimethyl-8-(D-ribityl)lumazine + 2 H2O + Orthophosphate (R04457, EC 2.5.1.78). Catalysed by 6,7-dimethyl-8-ribityllumazine synthase: ribH (OEG81_03365).
7) 6,7-Dimethyl-8-(D-ribityl)lumazine <=> Riboflavin. 2 6,7-Dimethyl-8-(D-ribityl)lumazine <=> Riboflavin + 5-Amino-6-(1-D-ribitylamino)uracil (R00066, EC 2.5.1.9). Catalysed by riboflavin synthase: OEG81_02985.
8) Riboflavin <=> FMN. ATP + Riboflavin <=> ADP + FMN (R00549, EC 2.7.1.26). Catalysed by riboflavin kinase / FMN adenylyltransferase: OEG81_07715.
9) FMN <=> FAD. ATP + FMN <=> Diphosphate + FAD (R00161, EC 2.7.7.2). Catalysed by riboflavin kinase / FMN adenylyltransferase: OEG81_07715.

## Leucine degradation, leucine => acetoacetate + acetyl-CoA (module M00036, partly present)
1) L-Leucine <=> 4-Methyl-2-oxopentanoate. L-Leucine + 2-Oxoglutarate <=> 4-Methyl-2-oxopentanoate + L-Glutamate (R01090, EC 2.6.1.42). Catalysed by branched-chain amino acid aminotransferase: OEG81_13315.
2) 4-Methyl-2-oxopentanoate + Enzyme N6-(lipoyl)lysine => [Dihydrolipoyllysine-residue (2-methylpropanoyl)transferase] S-(3-methylbutanoyl)dihydrolipoyllysine. 4-Methyl-2-oxopentanoate + Thiamin diphosphate <=> 3-Methyl-1-hydroxybutyl-ThPP + CO2 (R07601, EC 1.2.4.4). Catalysed by 2-oxoisovalerate dehydrogenase E1 component subunit alpha: OEG81_08060; 2-oxoisovalerate dehydrogenase E1 component subunit beta: OEG81_08065. Then: 3-Methyl-1-hydroxybutyl-ThPP + Enzyme N6-(lipoyl)lysine <=> [Dihydrolipoyllysine-residue (2-methylpropanoyl)transferase] S-(3-methylbutanoyl)dihydrolipoyllysine + Thiamin diphosphate (R07602, EC 1.2.4.4). Catalysed by 2-oxoisovalerate dehydrogenase E1 component subunit alpha: OEG81_08060; 2-oxoisovalerate dehydrogenase E1 component subunit beta: OEG81_08065.
3) [Dihydrolipoyllysine-residue (2-methylpropanoyl)transferase] S-(3-methylbutanoyl)dihydrolipoyllysine <=> 3-Methylbutanoyl-CoA + Enzyme N6-(dihydrolipoyl)lysine. 3-Methylbutanoyl-CoA + Enzyme N6-(dihydrolipoyl)lysine <=> CoA + [Dihydrolipoyllysine-residue (2-methylpropanoyl)transferase] S-(3-methylbutanoyl)dihydrolipoyllysine (R04097, EC 2.3.1.168). Catalysed by 2-oxoisovalerate dehydrogenase E2 component (dihydrolipoyl transacylase): OEG81_08070.
4) Enzyme N6-(dihydrolipoyl)lysine <=> Enzyme N6-(lipoyl)lysine. Reaction R07618 (lpdA, OEG81_08600), as in step 6 of module M00009.
5) From the product of step 3: 3-Methylbutanoyl-CoA <=> 3-Methylcrotonyl-CoA. 3-Methylbutanoyl-CoA + FAD <=> 3-Methylcrotonyl-CoA + FADH2 (R04095, EC 1.3.8.4, 1.3.8.7). Catalysed by acyl-CoA dehydrogenase: OEG81_02685, OEG81_07535, OEG81_09435, OEG81_12730; isovaleryl-CoA dehydrogenase: OEG81_00355.
6) 3-Methylcrotonyl-CoA <=> 3-Methylglutaconyl-CoA. ATP + 3-Methylcrotonyl-CoA + HCO3- <=> ADP + Orthophosphate + 3-Methylglutaconyl-CoA (R04138, EC 6.4.1.4). Catalysed by 3-methylcrotonyl-CoA carboxylase alpha subunit: OEG81_00335; 3-methylcrotonyl-CoA carboxylase beta subunit: OEG81_00340.
7) 3-Methylglutaconyl-CoA <=> (S)-3-Hydroxy-3-methylglutaryl-CoA. Reaction R02085. No gene is listed for this step.
8) (S)-3-Hydroxy-3-methylglutaryl-CoA <=> Acetoacetate. (S)-3-Hydroxy-3-methylglutaryl-CoA <=> Acetyl-CoA + Acetoacetate (R01360, EC 4.1.3.4). Catalysed by hydroxymethylglutaryl-CoA lyase: OEG81_00585, OEG81_02065, OEG81_03695, OEG81_16460, OEG81_17505.

## C5 isoprenoid biosynthesis, non-mevalonate pathway (module M00096, partly present)
1) D-Glyceraldehyde 3-phosphate + Pyruvate <=> 1-Deoxy-D-xylulose 5-phosphate. Pyruvate + D-Glyceraldehyde 3-phosphate <=> 1-Deoxy-D-xylulose 5-phosphate + CO2 (R05636, EC 2.2.1.7). Catalysed by 1-deoxy-D-xylulose-5-phosphate synthase: dxs (OEG81_11940).
2) 1-Deoxy-D-xylulose 5-phosphate <=> 2-C-Methyl-D-erythritol 4-phosphate. 2-C-Methyl-D-erythritol 4-phosphate + NADP+ <=> 1-Deoxy-D-xylulose 5-phosphate + NADPH + H+ (R05688, EC 1.1.1.267). Catalysed by 1-deoxy-D-xylulose-5-phosphate reductoisomerase: ispC (OEG81_08715).
3) 2-C-Methyl-D-erythritol 4-phosphate <=> 4-(Cytidine 5'-diphospho)-2-C-methyl-D-erythritol. 2-C-Methyl-D-erythritol 4-phosphate + CTP <=> 4-(Cytidine 5'-diphospho)-2-C-methyl-D-erythritol + Diphosphate (R05633, EC 2.7.7.60). Catalysed by 2-C-methyl-D-erythritol 4-phosphate cytidylyltransferase: OEG81_12370.
4) 4-(Cytidine 5'-diphospho)-2-C-methyl-D-erythritol <=> 2-Phospho-4-(cytidine 5'-diphospho)-2-C-methyl-D-erythritol. 4-(Cytidine 5'-diphospho)-2-C-methyl-D-erythritol + ATP <=> 2-Phospho-4-(cytidine 5'-diphospho)-2-C-methyl-D-erythritol + ADP (R05634, EC 2.7.1.148). Catalysed by 4-diphosphocytidyl-2-C-methyl-D-erythritol kinase: ispE (OEG81_14305).
5) 2-Phospho-4-(cytidine 5'-diphospho)-2-C-methyl-D-erythritol <=> 2-C-Methyl-D-erythritol 2,4-cyclodiphosphate. 2-Phospho-4-(cytidine 5'-diphospho)-2-C-methyl-D-erythritol <=> 2-C-Methyl-D-erythritol 2,4-cyclodiphosphate + CMP (R05637, EC 4.6.1.12). Catalysed by 2-C-methyl-D-erythritol 2,4-cyclodiphosphate synthase: ispF (OEG81_12365).
6) 2-C-Methyl-D-erythritol 2,4-cyclodiphosphate <=> 1-Hydroxy-2-methyl-2-butenyl 4-diphosphate. 2-C-Methyl-D-erythritol 2,4-cyclodiphosphate + 2 Reduced ferredoxin <=> 1-Hydroxy-2-methyl-2-butenyl 4-diphosphate + H2O + 2 Oxidized ferredoxin (R08689, EC 1.17.7.1). Catalysed by (E)-4-hydroxy-3-methylbut-2-enyl-diphosphate synthase: ispG (OEG81_10535). Alternatively: 1-Hydroxy-2-methyl-2-butenyl 4-diphosphate + H2O + Oxidized flavodoxin <=> 2-C-Methyl-D-erythritol 2,4-cyclodiphosphate + Reduced flavodoxin (R10859, EC 1.17.7.3). Catalysed by (E)-4-hydroxy-3-methylbut-2-enyl-diphosphate synthase: ispG.
7) 1-Hydroxy-2-methyl-2-butenyl 4-diphosphate <=> Isopentenyl diphosphate. 1-Hydroxy-2-methyl-2-butenyl 4-diphosphate + 2 Reduced ferredoxin + 2 H+ <=> Isopentenyl diphosphate + 2 Oxidized ferredoxin + H2O (R05884, EC 1.17.7.4). Catalysed by 4-hydroxy-3-methylbut-2-en-1-yl diphosphate reductase: ispH (OEG81_06000).
8) Isopentenyl diphosphate <=> Dimethylallyl diphosphate. Reaction R01123. No gene is listed for this step.

## Photorespiration (module M00532, partly present)
1) D-Ribulose 1,5-bisphosphate <=> 2-Phosphoglycolate + 3-Phospho-D-glycerate. Reaction R03140. No gene is listed for this step.
2) 2-Phosphoglycolate <=> Glycolate. 2-Phosphoglycolate + H2O <=> Glycolate + Orthophosphate (R01334, EC 3.1.3.18). Catalysed by phosphoglycolate phosphatase: OEG81_01875, OEG81_05485.
3) Glycolate + Oxygen <=> Glyoxylate + Hydrogen peroxide (R00475, EC 1.1.3.15). Catalysed by glycolate dehydrogenase FAD-linked subunit: OEG81_11400; glycolate dehydrogenase FAD-binding subunit: glcE (OEG81_11395); glycolate dehydrogenase iron-sulfur subunit: glcF (OEG81_11390).
4) Hydrogen peroxide => Oxygen. 2 Hydrogen peroxide <=> Oxygen + 2 H2O (R00009, EC 1.11.1.6). Catalysed by catalase: OEG81_09020, OEG81_18015.
5) From the product of step 3: Glyoxylate + L-Glutamate <=> 2-Oxoglutarate + Glycine. Glycine + 2-Oxoglutarate <=> Glyoxylate + L-Glutamate (R00372, EC 2.6.1.44, 2.6.1.-). Catalysed by alanine-glyoxylate transaminase / serine-glyoxylate transaminase / serine-pyruvate transaminase: OEG81_11570; 2-aminoadipate transaminase: OEG81_17420.
- Alternative to step 5: Glyoxylate <=> Glycine. L-Alanine + Glyoxylate <=> Pyruvate + Glycine (R00369, EC 2.6.1.44, 2.6.1.-). Catalysed by alanine-glyoxylate transaminase / serine-glyoxylate transaminase / serine-pyruvate transaminase: OEG81_11570; 2-aminoadipate transaminase: OEG81_17420.
6) Glycine <=> L-Serine. 5,10-Methylenetetrahydrofolate + Glycine + H2O <=> Tetrahydrofolate + L-Serine (R00945, EC 2.1.2.1). Catalysed by glycine hydroxymethyltransferase: OEG81_02970, OEG81_15170.
7) L-Serine + Glyoxylate <=> Hydroxypyruvate + Glycine (R00588, EC 2.6.1.45). Catalysed by alanine-glyoxylate transaminase / serine-glyoxylate transaminase / serine-pyruvate transaminase: OEG81_11570.
8) Hydroxypyruvate <=> D-Glycerate. D-Glycerate + NAD+ <=> Hydroxypyruvate + NADH + H+ (R01388, EC 1.1.1.29). Catalysed by glycerate dehydrogenase: OEG81_09270.
9) D-Glycerate <=> 3-Phospho-D-glycerate. Reaction R01514. No gene is listed for this step.
10) From the product of step 7: Glycine <=> Ammonia. Reaction R01221 (gcvP, lpdA, OEG81_08600, gcvT, gcvH), as in step 4 of module M00621.

## Phenylacetate degradation, phenylaxetate => acetyl-CoA/succinyl-CoA (module M00878, partly present)
1) Phenylacetic acid <=> Phenylacetyl-CoA. ATP + Phenylacetic acid + CoA <=> AMP + Diphosphate + Phenylacetyl-CoA (R02539, EC 6.2.1.30). Catalysed by phenylacetate-CoA ligase: paaF (OEG81_10820).
2) Phenylacetyl-CoA <=> 2-(1,2-Epoxy-1,2-dihydrophenyl)acetyl-CoA. Phenylacetyl-CoA + Oxygen + NADPH + H+ <=> 2-(1,2-Epoxy-1,2-dihydrophenyl)acetyl-CoA + H2O + NADP+ (R09838, EC 1.14.13.149). Catalysed by ring-1,2-phenylacetyl-CoA epoxidase subunit PaaA: paaA (OEG81_10860); ring-1,2-phenylacetyl-CoA epoxidase subunit PaaB: paaB (OEG81_10855); ring-1,2-phenylacetyl-CoA epoxidase subunit PaaC: paaC (OEG81_10850); ring-1,2-phenylacetyl-CoA epoxidase subunit PaaD: paaJ (OEG81_10845); ring-1,2-phenylacetyl-CoA epoxidase subunit PaaE: paaK (OEG81_10840).
3) 2-(1,2-Epoxy-1,2-dihydrophenyl)acetyl-CoA <=> 2-Oxepin-2(3H)-ylideneacetyl-CoA (R09837, EC 5.3.3.18). Catalysed by 2-(1,2-epoxy-1,2-dihydrophenyl)acetyl-CoA isomerase: paaG (OEG81_10830).
4) 2-Oxepin-2(3H)-ylideneacetyl-CoA <=> 3-Oxo-5,6-dehydrosuberyl-CoA semialdehyde. Reaction R09836. No gene is listed for this step.
5) 3-Oxo-5,6-dehydrosuberyl-CoA semialdehyde <=> 3-Oxo-5,6-dehydrosuberyl-CoA. Reaction R09820. No gene is listed for this step.
6) 3-Oxo-5,6-dehydrosuberyl-CoA <=> 5-Carboxy-2-pentenoyl-CoA. 3-Oxo-5,6-dehydrosuberyl-CoA + CoA <=> 5-Carboxy-2-pentenoyl-CoA + Acetyl-CoA (R09839, EC 2.3.1.223). Catalysed by 2-(1,2-epoxy-1,2-dihydrophenyl)acetyl-CoA isomerase: paaG.
7) 5-Carboxy-2-pentenoyl-CoA <=> (3S)-3-Hydroxyadipyl-CoA. 5-Carboxy-2-pentenoyl-CoA + H2O <=> (3S)-3-Hydroxyadipyl-CoA (R06942, EC 4.2.1.17). Catalysed by enoyl-CoA hydratase: OEG81_02280.
8) (3S)-3-Hydroxyadipyl-CoA <=> 3-Oxoadipyl-CoA. (3S)-3-Hydroxyadipyl-CoA + NAD+ <=> 3-Oxoadipyl-CoA + NADH + H+ (R06941, EC 1.1.1.157). Catalysed by 3-hydroxybutyryl-CoA dehydrogenase: OEG81_02390, OEG81_05155.
9) 3-Oxoadipyl-CoA <=> Succinyl-CoA. Succinyl-CoA + Acetyl-CoA <=> CoA + 3-Oxoadipyl-CoA (R00829, EC 2.3.1.16). Catalysed by acetyl-CoA acyltransferase: OEG81_00855.

## De novo pyrimidine biosynthesis, glutamine (+ PRPP) => UMP (module M00051, partly present)
1) L-Glutamine <=> Carbamoyl phosphate. 2 ATP + L-Glutamine + HCO3- + H2O <=> 2 ADP + Orthophosphate + L-Glutamate + Carbamoyl phosphate (R00575, EC 6.3.5.5). Catalysed by carbamoyl-phosphate synthase large subunit: carB (OEG81_04400); carbamoyl-phosphate synthase small subunit: carA (OEG81_04395).
2) Carbamoyl phosphate <=> N-Carbamoyl-L-aspartate. Carbamoyl phosphate + L-Aspartate <=> Orthophosphate + N-Carbamoyl-L-aspartate (R01397, EC 2.1.3.2). Catalysed by aspartate carbamoyltransferase catalytic subunit: OEG81_10370.
3) N-Carbamoyl-L-aspartate <=> (S)-Dihydroorotate. (S)-Dihydroorotate + H2O <=> N-Carbamoyl-L-aspartate (R01993, EC 3.5.2.3). Catalysed by dihydroorotase: pyrC (OEG81_03905).
4) (S)-Dihydroorotate <=> Orotate. (S)-Dihydroorotate + Quinone <=> Orotate + Hydroquinone (R01868, EC 1.3.5.2). Catalysed by dihydroorotate dehydrogenase: OEG81_13260.
5) Orotate + 5-Phospho-alpha-D-ribose 1-diphosphate <=> Orotidine 5'-phosphate. Orotidine 5'-phosphate + Diphosphate <=> Orotate + 5-Phospho-alpha-D-ribose 1-diphosphate (R01870, EC 2.4.2.10). Catalysed by orotate phosphoribosyltransferase: pyrE (OEG81_02525).
6) Orotidine 5'-phosphate <=> UMP. Orotidine 5'-phosphate <=> UMP + CO2 (R00965, EC 4.1.1.23). Catalysed by orotidine-5'-phosphate decarboxylase: pyrF (OEG81_03390).

## Pyridoxal phosphate biosynthesis, erythrose-4P => pyridoxal-P (module M00124, partly present)
1) D-Erythrose 4-phosphate <=> 4-Phospho-D-erythronate. D-Erythrose 4-phosphate + NAD+ + H2O <=> 4-Phospho-D-erythronate + NADH + H+ (R01825, EC 1.2.1.72). Catalysed by D-erythrose 4-phosphate dehydrogenase: OEG81_09245.
2) 4-Phospho-D-erythronate <=> 2-Oxo-3-hydroxy-4-phosphobutanoate. Reaction R04210. No gene is listed for this step.
3) 2-Oxo-3-hydroxy-4-phosphobutanoate <=> O-Phospho-4-hydroxy-L-threonine. O-Phospho-4-hydroxy-L-threonine + 2-Oxoglutarate <=> 2-Oxo-3-hydroxy-4-phosphobutanoate + L-Glutamate (R05085, EC 2.6.1.52). Catalysed by phosphoserine aminotransferase: serC.
4) O-Phospho-4-hydroxy-L-threonine <=> 2-Amino-3-oxo-4-phosphonooxybutyrate. O-Phospho-4-hydroxy-L-threonine + NAD+ <=> 2-Amino-3-oxo-4-phosphonooxybutyrate + NADH + H+ (R05681, EC 1.1.1.262). Catalysed by 4-hydroxythreonine-4-phosphate dehydrogenase: OEG81_01445, OEG81_11765, pdxA (OEG81_11905).
5) 2-Amino-3-oxo-4-phosphonooxybutyrate <=> 3-Amino-2-oxopropyl phosphate. 2-Amino-3-oxo-4-phosphonooxybutyrate <=> 3-Amino-2-oxopropyl phosphate + CO2 (R07406, EC 1.1.1.262). Catalysed by 4-hydroxythreonine-4-phosphate dehydrogenase: OEG81_01445, OEG81_11765, pdxA.
6) 3-Amino-2-oxopropyl phosphate <=> Pyridoxine phosphate. 3-Amino-2-oxopropyl phosphate + 1-Deoxy-D-xylulose 5-phosphate <=> Pyridoxine phosphate + Orthophosphate + 2 H2O (R05838, EC 2.6.99.2). Catalysed by pyridoxine 5-phosphate synthase: OEG81_08590.
7) Pyridoxine phosphate <=> Pyridoxal phosphate. Pyridoxine phosphate + Oxygen <=> Hydrogen peroxide + Pyridoxal phosphate (R00278, EC 1.4.3.5). Catalysed by pyridoxamine 5'-phosphate oxidase: pdxH (OEG81_13575).

## NAD biosynthesis, tryptophan => quinolinate => NAD (module M00912, partly present)
1) L-Tryptophan <=> L-Formylkynurenine. L-Tryptophan + Oxygen <=> L-Formylkynurenine (R00678, EC 1.13.11.11). Catalysed by tryptophan 2,3-dioxygenase: kynA (OEG81_05980).
2) L-Formylkynurenine <=> L-Kynurenine. L-Formylkynurenine + H2O <=> Formate + L-Kynurenine (R01959, EC 3.5.1.9). Catalysed by arylformamidase: kynB (OEG81_05985).
3) L-Kynurenine <=> 3-Hydroxy-L-kynurenine. Reaction R01960. No gene is listed for this step.
4) 3-Hydroxy-L-kynurenine <=> 3-Hydroxyanthranilate. 3-Hydroxy-L-kynurenine + H2O <=> 3-Hydroxyanthranilate + L-Alanine (R02668, EC 3.7.1.3). Catalysed by kynureninase: kynU (OEG81_09990).
5) 3-Hydroxyanthranilate <=> 2-Amino-3-carboxymuconate semialdehyde. Reaction R02665. No gene is listed for this step.
6) 2-Amino-3-carboxymuconate semialdehyde <=> Quinolinate. Quinolinate + H2O <=> 2-Amino-3-carboxymuconate semialdehyde (R04293). Non-enzymatic.
7) Quinolinate <=> Nicotinate D-ribonucleotide. Nicotinate D-ribonucleotide + Diphosphate + CO2 <=> Quinolinate + 5-Phospho-alpha-D-ribose 1-diphosphate (R03348, EC 2.4.2.19). Catalysed by nicotinate-nucleotide pyrophosphorylase (carboxylating): nadC (OEG81_09500).
8) Nicotinate D-ribonucleotide <=> Deamino-NAD+. ATP + Nicotinate D-ribonucleotide <=> Diphosphate + Deamino-NAD+ (R03005, EC 2.7.7.18). Catalysed by nicotinate-nucleotide adenylyltransferase: nadD (OEG81_11530).
9) Deamino-NAD+ <=> NAD+. ATP + Deamino-NAD+ + Ammonia <=> AMP + Diphosphate + NAD+ (R00189, EC 6.3.1.5). Catalysed by NAD+ synthase: nadE (OEG81_15370).

## PreQ1 biosynthesis, GTP => 7-Aminomethyl-7-deazaguanine (module M00988, partly present)
1) GTP <=> Formamidopyrimidine nucleoside triphosphate. Reaction R00428 (folE2), as in step 1 of module M00126.
2) Formamidopyrimidine nucleoside triphosphate <=> 2,5-Diaminopyrimidine nucleoside triphosphate. Reaction R05046 (folE2), as in step 2 of module M00126.
3) 2,5-Diaminopyrimidine nucleoside triphosphate <=> 2,5-Diamino-6-(5'-triphosphoryl-3',4'-trihydroxy-2'-oxopentyl)-amino-4-oxopyrimidine. Reaction R05048 (folE2), as in step 3 of module M00126.
4) 2,5-Diamino-6-(5'-triphosphoryl-3',4'-trihydroxy-2'-oxopentyl)-amino-4-oxopyrimidine <=> 7,8-Dihydroneopterin 3'-triphosphate. Reaction R04639 (folE2), as in step 4 of module M00126.
5) 7,8-Dihydroneopterin 3'-triphosphate <=> 6-Carboxy-5,6,7,8-tetrahydropterin. Reaction R09959. No gene is listed for this step.
6) 6-Carboxy-5,6,7,8-tetrahydropterin <=> 7-Carboxy-7-carbaguanine. Reaction R10002. No gene is listed for this step.
7) 7-Carboxy-7-carbaguanine <=> 7-Cyano-7-carbaguanine. 2 ATP + Ammonia + 7-Carboxy-7-carbaguanine <=> 2 AMP + 2 Diphosphate + 7-Cyano-7-carbaguanine (R09978, EC 6.3.4.20). Catalysed by 7-cyano-7-deazaguanine synthase: queC (OEG81_13125).
8) 7-Cyano-7-carbaguanine <=> 7-Aminomethyl-7-carbaguanine. 7-Aminomethyl-7-carbaguanine + 2 NADP+ <=> 7-Cyano-7-carbaguanine + 2 NADPH + 2 H+ (R07605, EC 1.7.1.13). Catalysed by 7-cyano-7-deazaguanine reductase: queF (OEG81_10790).

## NAD biosynthesis, aspartate => quinolinate => NAD (module M00115, partly present)
1) L-Aspartate <=> Iminoaspartate. L-Aspartate + NAD+ <=> Iminoaspartate + NADH + H+ (R07410, EC 1.4.1.21). Catalysed by aspartate dehydrogenase: OEG81_01385. Alternatively: L-Aspartate + NADP+ <=> Iminoaspartate + NADPH + H+ (R07407, EC 1.4.1.21). Catalysed by aspartate dehydrogenase: OEG81_01385.
